One subsystem of blankName (saracardoso/Metabolic_Models), a genome-scale metabolic model of Homo sapiens: 14 reactions and 19 genes.

1. MAR03164, EC 4.2.1.17
   crotonyl-CoA + H2O → (S)-3-hydroxybutyryl-CoA  (mitochondria)
   Genes: HADHA and EHHADH and ECHS1
   Evidence: PMID 1735445, 8012501, 8188243, 13295248

2. MAR03166, EC 1.1.1.35, 1.1.1.211
   (S)-3-hydroxybutyryl-CoA + NAD+ → acetoacetyl-CoA + H+ + NADH  (mitochondria)
   Genes: HSD17B10 and HADHA and HADH
   Evidence: PMID 10231530, 10329704, 1651711, 1735445, 6773478, 7150615, 8188243, 8687463, 9553139, 8687463, 10231530

3. MAR03885, EC 2.3.1.9
   acetoacetyl-CoA + CoA ⇌ 2 acetyl-CoA  (mitochondria)
   Genes: ACAT1
   Evidence: PMID 10064897, 10806397, 1121274, 11330060, 15733928, 1679347, 16927236, 17236799, 1735445, 1979337, 3194209, 6131897, 6378901, 7911016, 8241273, 3709573

4. MAR04250
   2-amino-3-carboxymuconate semialdehyde → H+ + H2O + quinolinate  (cytosol) Closed in the default model.

5. MAR08091, EC 4.1.1.28
   3-hydroxy-L-kynurenine + H+ → 3-hydroxykynurenamine + CO2  (cytosol)
   Genes: DDC

6. MAR08092, EC 1.4.3.4
   3-hydroxykynurenamine + O2 → 4,8-dihydroxyquinoline + H+ + H2O2 + NH3  (cytosol)
   Genes: MAOB or MAOA

7. MAR08563, EC 1.2.1.4, 1.2.1.5
   H2O + indole-3-acetaldehyde + NAD+ → 2 H+ + indoleacetate + NADH  (mitochondria)
   Genes: ALDH2 or ALDH1B1 or ALDH7A1

8. MAR08564, EC 2.6.1.7
   AKG + kynurenine → 4-(2-aminophenyl)-2,4-dioxobutanoate + glutamate  (cytosol)
   Genes: AADAT or KYAT3 or KYAT1 Closed in the default model.

9. MAR08565
   4-(2-aminophenyl)-2,4-dioxobutanoate → 4-hydroxy-2-quinolinecarboxylic acid + H2O  (cytosol) Closed in the default model.

10. MAR08566, EC 1.14.14.1
   H+ + melatonin + NADPH + O2 → 6-hydroxymelatonin + H2O + NADP+  (cytosol)
   Genes: CYP1B1 or CYP1A1 or CYP1A2 or CYP2C19 Closed in the default model.

11. RE2426C, EC 3.4.21.59
   H2O + melatonin → 6-hydroxymelatonin + 2 H+  (cytosol)
   Evidence: PMID 12044950 Closed in the default model.

12. RE2439C, EC 2.5.1.18
   4 H+ + 3 melatonin + 4 O2- → 3 formyl-N-acetyl-5-methoxykynurenamine + 2 H2O  (cytosol)
   Evidence: PMID 12044950

13. RE2601C, EC 3.4.15.1
   H2O + melatonin → H+ + melatonin radical  (cytosol)
   Evidence: PMID 12044950 Closed in the default model.

14. RE2746C
   melatonin radical → cyclic-3-hydroxymelatonin + H+  (cytosol)
   Evidence: PMID 12044950 Closed in the default model.

Genes: HADHA, EHHADH, ECHS1, HSD17B10, HADH, ACAT1, DDC, MAOB, MAOA, ALDH2, ALDH1B1, ALDH7A1, AADAT, KYAT3, KYAT1, CYP1B1, CYP1A1, CYP1A2, CYP2C19

Subsystem: Tryptophan metabolism